AGORA2 Eubacterium rectale ERR2221160, a genome-scale metabolic model of Eubacterium rectale ERR2221160: subsystems with one or two reactions

Beta-alanine metabolism
- L-aspartate + H+ => beta-alanine + CO2 in the cytosol. Aspartate 1-Decarboxylase (EC 4.1.1.11, 4.1.1.15), encoded by ERR2221160.contigs.RAST.CDS.1865.

Biotin metabolism
- Holocarboxylase (biotin covalent bound to Lys residue of apoC) + ATP + Bicarbonate => ADP + Carboxybiotin-carboxyl-carrier protein + H+ + phosphate in the cytosol. biotin-carboxyl-carrier-protein:carbon-dioxide ligase (ADP-forming), encoded by ERR2221160.contigs.RAST.CDS.2536 and unknown genes.
- S-Adenosyl-L-methionine + Dethiobiotin + Sulfur => Biotin + 5-Deoxyadenosine + H+ + L-methionine in the cytosol. Biotin synthase (EC 2.8.1.6), encoded by ERR2221160.contigs.RAST.CDS.1409.

Nucleotide sugar metabolism
- dTTP + D-Glucose 1-phosphate + H+ => dTDP-glucose(2-) + Diphosphate in the cytosol. Glucose-1-Phosphate Thymidylyltransferase (EC 2.7.7.24), encoded by ERR2221160.contigs.RAST.CDS.3289.
- dTDP-glucose(2-) => dTDP-4-dehydro-6-deoxy-alpha-D-glucose(2-) + H2O in the cytosol. DTDPglucose 4, 6-Dehydratase (EC 4.2.1.46), encoded by ERR2221160.contigs.RAST.CDS.3266 or ERR2221160.contigs.RAST.CDS.3288.

tRNA Charging
- L-Glutamyl-tRNA(Glu) + H+ + NADPH => L-Glutamate 1-semialdehyde + NADP+ + tRNA (Glu) in the cytosol. glutamyl-tRNA reductase (EC 1.2.1.70), no gene assigned.
- ATP + L-glutamate + tRNA (Glu) => AMP + L-Glutamyl-tRNA(Glu) + Diphosphate in the cytosol. Glutamyl-tRNA synthetase (EC 6.1.1.17), encoded by ERR2221160.contigs.RAST.CDS.3605.

Miscellaneous
- CO2 + H2O <=> H+ + Bicarbonate in the cytosol. Carboxylic Acid Dissociation (EC 4.2.1.1), no gene assigned.

Biosynthesis of siderophore group nonribosomal peptides
- H2O + Isochorismate => 2,3-Dihydro-2,3-dihydroxybenzoate + Pyruvate in the cytosol. isochorismatase (EC 3.3.2.1), encoded by ERR2221160.contigs.RAST.CDS.443.
- Isochorismate => Pyruvate + Salicylic acid, o-Hydroxybenzoic acid in the cytosol. Isochorismate pyruvate-lyase (salicylate-forming) (EC 4.1.99.-), encoded by ERR2221160.contigs.RAST.CDS.2499.

Inositol phosphate metabolism
- myo-inositol + NAD+ => 2-Inosose + H+ + NADH in the cytosol. inositol 2 dehydrogenase (EC 1.1.1.18), encoded by ERR2221160.contigs.RAST.CDS.1485.

Naphthalene degradation
- 2-Methylnaphthalene + Fumarate => Naphthyl-2-methyl-succinic acid in the cytosol. Spore photoproduct lyase (EC 4.1.99.-), encoded by ERR2221160.contigs.RAST.CDS.2499.

Oxidative phosphorylation
- H2O + Diphosphate => H+ + 2 phosphate in the cytosol. Inorganic Diphosphatase (EC 3.6.1.1), encoded by ERR2221160.contigs.RAST.CDS.2842.

Selenoamino acid metabolism
- ATP + H2O + Selenide => AMP + phosphate + Selenophosphate in the cytosol. Selenophosphate Synthase (EC 2.7.9.3), encoded by ERR2221160.contigs.RAST.CDS.2623.

ROS detoxification
- Hydrogen peroxide + Reduced thioredoxin => 2 H2O + Oxidized thioredoxin in the cytosol. hydrogen peroxide reductase (thioredoxin) (EC 1.11.1.7), encoded by ERR2221160.contigs.RAST.CDS.1024 or ERR2221160.contigs.RAST.CDS.1055 or ERR2221160.contigs.RAST.CDS.1392.